A KEGG organism pathway
Organism: Yersinia pestis Harbin35 (Prokaryotes > Bacteria > Enterobacteria > Yersinia)
Genes are placed on KEGG's reference pathway by orthology. The organism may not use every step.

Reaction sequence 1 (genes listed for only part of it):
1) D-Glucose 1-phosphate => dTDP-glucose. dTTP + D-Glucose 1-phosphate <=> Diphosphate + dTDP-glucose (R02328, EC 2.7.7.24). Catalysed by glucose-1-phosphate thymidylyltransferase: rfbA (CH55_3149).
2) dTDP-glucose => dTDP-4-oxo-6-deoxy-D-glucose. dTDP-glucose <=> dTDP-4-oxo-6-deoxy-D-glucose + H2O (R06513, EC 4.2.1.46). Catalysed by dTDP-glucose 4,6-dehydratase: rfbB (CH55_3148).
3) dTDP-4-oxo-6-deoxy-D-glucose => dTDP-4-dehydro-beta-L-rhamnose. Reaction R06514. No gene is listed for this step.
4) dTDP-4-dehydro-beta-L-rhamnose => dTDP-L-rhamnose. Reaction R02777. No gene is listed for this step.

Further reactions:
* D-Glucose 1-phosphate <=> D-Glucose 6-phosphate (R08639, EC 5.4.2.2). Catalysed by phosphoglucomutase: pgm (CH55_1485).
* 1D-myo-Inositol 3-phosphate => myo-Inositol. 1D-myo-Inositol 3-phosphate + H2O <=> myo-Inositol + Orthophosphate (R01187, EC 3.1.3.25). Catalysed by myo-inositol-1(or 4)-monophosphatase: suhB (CH55_1416).
* myo-Inositol => 2,4,6/3,5-Pentahydroxycyclohexanone. myo-Inositol + NAD+ <=> 2,4,6/3,5-Pentahydroxycyclohexanone + NADH + H+ (R01183, EC 1.1.1.18). Catalysed by myo-inositol 2-dehydrogenase / D-chiro-inositol 1-dehydrogenase: CH55_1597, CH55_1598.
* D-Glucose => D-Glucose 6-phosphate. ATP + D-Glucose <=> ADP + D-Glucose 6-phosphate (R00299, EC 2.7.1.2). Catalysed by glucokinase: glk (CH55_4102).

Compounds on the reference map, across all species:
D-Glucose; D-Glucose 6-phosphate; D-Glucose 1-phosphate; myo-Inositol; Streptomycin; dTDP-4-dehydro-beta-L-rhamnose; 2,4,6/3,5-Pentahydroxycyclohexanone; dTDP-glucose; Streptidine 6-phosphate; Streptomycin 6-phosphate; 1-Amino-1-deoxy-scyllo-inositol; Dihydrostreptomycin 6-phosphate; 1-Amino-1-deoxy-scyllo-inositol 4-phosphate; 1-Guanidino-1-deoxy-scyllo-inositol 4-phosphate; 1D-1-Guanidino-3-amino-1,3-dideoxy-scyllo-inositol; dTDP-L-rhamnose; dTDP-L-dihydrostreptose; 1D-myo-Inositol 3-phosphate; 1-Guanidino-1-deoxy-scyllo-inositol; 1D-1-Guanidino-1-deoxy-3-dehydro-scyllo-inositol; O-(1->4)-alpha-L-Dihydrostreptosyl-streptidine 6-phosphate; NDP-N-methyl-L-glucosamine; N1-Amidinostreptamine 6-phosphate; dTDP-4-oxo-6-deoxy-D-glucose

This pathway is Streptomycin biosynthesis - Yersinia pestis Harbin35.
KEGG pathway ypj00521
Class: Metabolism > Biosynthesis of other secondary metabolites

Streptomycin is an aminocyclitol-aminoglycoside antibiotic produced by Streptomyces griseus. Streptomycin consists of aminocyclitol (streptidine), 6-deoxyhexose (streptose), and N-methyl-L-glucosamine moieties, which are formed by independent biosynthetic pathways. All of the moieties are derived from D-glucose. The streptidine moiety is synthesized via myo-inositol, which is then oxidized at C-1 and transaminated to give scyllo-inosamine. After phosphorylation, the compound is transamidinated by arginine. The same procedure is repeated at the C-3 position. The streptose moiety is made from D-glucose via a dTDP-glucose pathway. The exact biosynthetic route for the N-methyl-L-glucosamine moiety is unknown, though the biosynthetic gene cluster have been proposed.

Related pathways:
* Polyketide sugar unit biosynthesis
